A KEGG organism pathway
Organism: Pantoea sp. SOD02 (Prokaryotes > Bacteria > Enterobacteria > Pantoea)
Genes are placed on KEGG's reference pathway by orthology. The organism may not use every step.
Only part of this genome's gene assignments is listed here.

Reactions
D-Xylulose <=> D-Xylulose 5-phosphate. ATP + D-Xylulose <=> ADP + D-Xylulose 5-phosphate (R01639, EC 2.7.1.17). Catalysed by xylulokinase: xylB (NR302_00285), xylB (NR302_13090).
D-Glucose 1-phosphate => UDP-glucose. UTP + D-Glucose 1-phosphate <=> Diphosphate + UDP-glucose (R00289, EC 2.7.7.9). Catalysed by UTP--glucose-1-phosphate uridylyltransferase: galU (NR302_10460), galF (NR302_12265).
D-Glucuronate <=> D-Fructuronate (R01482, EC 5.3.1.12). Catalysed by glucuronate isomerase: uxaC (NR302_09190), uxaC (NR302_16905).
D-Galacturonate <=> D-Tagaturonate (R01983, EC 5.3.1.12). Catalysed by glucuronate isomerase: uxaC.
3-Dehydro-L-gulonate <=> (4R,5S)-4,5,6-Trihydroxy-2,3-dioxohexanoate. 3-Dehydro-L-gulonate + NAD+ <=> (4R,5S)-4,5,6-Trihydroxy-2,3-dioxohexanoate + NADH + H+ (R02637, EC 1.1.1.130). Catalysed by 3-dehydro-L-gulonate 2-dehydrogenase: yiaK (NR302_22700).
3-Dehydro-L-gulonate <=> (4R,5S)-4,5,6-Trihydroxy-2,3-dioxohexanoate. 3-Dehydro-L-gulonate + NADP+ <=> (4R,5S)-4,5,6-Trihydroxy-2,3-dioxohexanoate + NADPH + H+ (R02639, EC 1.1.1.130). Catalysed by 3-dehydro-L-gulonate 2-dehydrogenase: yiaK.
L-Xylulose <=> L-Xylulose 1-phosphate. ATP + L-Xylulose <=> ADP + L-Xylulose 1-phosphate (R01902, EC 2.7.1.5). Catalysed by rhamnulokinase: rhaB (NR302_09810).
L-Xylulose 1-phosphate <=> Glycerone phosphate + Glycolaldehyde (R01785, EC 4.1.2.19). Catalysed by rhamnulose-1-phosphate aldolase: rhaD (NR302_09800).
2-Dehydro-3-deoxy-D-gluconate <=> (4S)-4,6-Dihydroxy-2,5-dioxohexanoate. 2-Dehydro-3-deoxy-D-gluconate + NAD+ <=> (4S)-4,6-Dihydroxy-2,5-dioxohexanoate + NADH + H+ (R01542, EC 1.1.1.127). Catalysed by 2-dehydro-3-deoxy-D-gluconate 5-dehydrogenase: kduD (NR302_08375).
D-Ribulose 5-phosphate <=> D-Xylulose 5-phosphate (R01529, EC 5.1.3.1). Catalysed by ribulose-phosphate 3-epimerase: rpe (NR302_17960).
L-Ribulose 5-phosphate <=> D-Xylulose 5-phosphate (R05850, EC 5.1.3.4). Catalysed by L-ribulose-5-phosphate 4-epimerase: araD (NR302_10215).

Name of this pathway: Pentose and glucuronate interconversions - Pantoea sp. SOD02
KEGG pathway panz00040
Class: Metabolism > Carbohydrate metabolism
